Path2Models BMID000000141106: Valine, leucine and isoleucine degradation
Organism: Shewanella woodyi (strain ATCC 51908 / MS32)
33 reactions and 42 genes.
The model assigns no subsystems; reactions are grouped by the KEGG pathway of their KEGG reaction, so a group may be only a fragment of its pathway. Arrows are two-way because the pipeline did not curate directions.

1. succinyl-CoA:acetoacetate CoA-transferase, EC 2.8.3.5
   acetoacetate + succinyl-CoA(5-) <-> acetoacetyl-CoA(4-) + succinate(2-)  (intracellular)
   Genes: Swoo_3228 or Swoo_3229

2. Acetyl-CoA:acetyl-CoA C-acetyltransferase, EC 2.3.1.16, 2.3.1.9
   CoA + acetoacetyl-CoA(4-) <-> 2 acetyl-CoA(4-)  (intracellular)
   Genes: Swoo_3202

3. (S)-3-hydroxy-3-methylglutaryl-CoA acetoacetate-lyase (acetyl-CoA-forming), EC 4.1.3.4
   acetoacetate + acetyl-CoA(4-) <-> (3S)-3-hydroxy-3-methylglutaryl-CoA(5-)  (intracellular)
   Genes: Swoo_3227

4. (S)-3-Hydroxy-3-methylglutaryl-CoA hydro-lyase (trans-3-methylglutaconyl-CoA-forming), EC 4.2.1.18
   H2O + 3-methylglutaconyl-CoA <-> (3S)-3-hydroxy-3-methylglutaryl-CoA(5-)  (intracellular)
   Genes: Swoo_3225

5. acetyl-CoA:propanoyl-CoA 2-C-acetyltransferase, EC 2.3.1.16, 2.3.1.9
   CoA + 2-methylacetoacetyl-CoA(4-) <-> acetyl-CoA(4-) + propionyl-CoA(4-)  (intracellular)
   Genes: Swoo_0020 or Swoo_0222 or Swoo_3027

6. (S)-Methylmalonate semialdehyde:NAD+ oxidoreductase (CoA-propanoylating), EC 1.2.1.27
   CoA + NAD(+) + (S)-methylmalonate semialdehyde <-> NADH(2-) + CO(2) + propionyl-CoA(4-)  (intracellular)
   Genes: Swoo_1113 or Swoo_3201

7. R07603, EC 1.2.4.4
   2 H(+) + (S)-3-methyl-2-oxovalerate + Thiamine diphosphate <-> CO(2) + 2-Methyl-1-hydroxybutyl-TPP  (intracellular)
   Genes: Swoo_1035 or Swoo_2278 or Swoo_2279 or Swoo_0321 or Swoo_2280

8. R07604, EC 1.2.4.4
   H(+) + [Dihydrolipoyllysine-residue (2-methylpropanoyl)transferase] S-(2-methylbutanoyl)dihydrolipoyllysine + Thiamine diphosphate <-> 2-Methyl-1-hydroxybutyl-TPP + Enzyme N6-(lipoyl)lysine  (intracellular)
   Genes: Swoo_1035 or Swoo_2278 or Swoo_2279 or Swoo_0321 or Swoo_2280

9. enzyme N6-(dihydrolipoyl)lysine:NAD+ oxidoreductase, EC 1.8.1.4
   H(+) + NADH(2-) + Enzyme N6-(lipoyl)lysine <-> dihydrolipoylprotein + NAD(+)  (intracellular)
   Genes: Swoo_0321 or Swoo_1137 or Swoo_1138 or Swoo_1837 or Swoo_1838 or Swoo_1035 or Swoo_2278 or Swoo_2279 or Swoo_2280 or Swoo_0319 or Swoo_0320 or Swoo_2931 or Swoo_2932

10. (S)-2-methylbutanoyl-CoA:enzyme N6-(dihydrolipoyl)lysine S-(2-methylbutanoyl)transferase, EC 2.3.1.168
   dihydrolipoylprotein + 2-methylbutanoyl-CoA <-> CoA + [Dihydrolipoyllysine-residue (2-methylpropanoyl)transferase] S-(2-methylbutanoyl)dihydrolipoyllysine  (intracellular)
   Genes: Swoo_2280 or Swoo_0321 or Swoo_1035 or Swoo_2278 or Swoo_2279

11. 2-methylpropanoyl-CoA:enzyme N6-(dihydrolipoyl)lysine S-(2-methylpropanoyl)transferase, EC 2.3.1.168
   dihydrolipoylprotein + isobutyryl-CoA <-> CoA + [Dihydrolipoyllysine-residue (2-methylpropanoyl)transferase] S-(2-methylpropanoyl)dihydrolipoyllysine  (intracellular)
   Genes: Swoo_2280

12. R07600, EC 1.2.4.4
   H(+) + [Dihydrolipoyllysine-residue (2-methylpropanoyl)transferase] S-(2-methylpropanoyl)dihydrolipoyllysine + Thiamine diphosphate <-> 2-Methyl-1-hydroxypropyl-TPP + Enzyme N6-(lipoyl)lysine  (intracellular)
   Genes: Swoo_1035 or Swoo_2278 or Swoo_2279

13. R07599, EC 1.2.4.4
   2 H(+) + 3-methyl-2-oxobutanoate + Thiamine diphosphate <-> CO(2) + 2-Methyl-1-hydroxypropyl-TPP  (intracellular)
   Genes: Swoo_1035 or Swoo_2278 or Swoo_2279

14. R07601, EC 1.2.4.4
   2 H(+) + 4-methyl-2-oxopentanoate + Thiamine diphosphate <-> CO(2) + 3-Methyl-1-hydroxybutyl-TPP  (intracellular)
   Genes: Swoo_1035 or Swoo_2278 or Swoo_2279

15. R07602, EC 1.2.4.4
   H(+) + [Dihydrolipoyllysine-residue (2-methylpropanoyl)transferase] S-(3-methylbutanoyl)dihydrolipoyllysine + Thiamine diphosphate <-> 3-Methyl-1-hydroxybutyl-TPP + Enzyme N6-(lipoyl)lysine  (intracellular)
   Genes: Swoo_1035 or Swoo_2278 or Swoo_2279

16. 3-methylbutanoyl-CoA:enzyme N6-(dihydrolipoyl)lysine S-(3-methylbutanoyl)transferase, EC 2.3.1.168
   dihydrolipoylprotein + isovaleryl-CoA <-> CoA + [Dihydrolipoyllysine-residue (2-methylpropanoyl)transferase] S-(3-methylbutanoyl)dihydrolipoyllysine  (intracellular)
   Genes: Swoo_2280

17. (3R)-beta-leucine:NAD+ oxidoreductase(deaminating), EC 1.4.1.9
   H2O + (3R)-beta-leucine zwitterion + NAD(+) <-> H(+) + NADH(2-) + NH4(+) + 3-oxo-4-methylpentanoate  (intracellular)
   Genes: Swoo_2710

18. L-leucine:NAD+ oxidoreductase (deaminating), EC 1.4.1.9
   H(+) + NADH(2-) + NH4(+) + 4-methyl-2-oxopentanoate <-> L-leucine zwitterion + H2O + NAD(+)  (intracellular)
   Genes: Swoo_2710 or Swoo_0406 or Swoo_0444

19. L-Leucine:2-oxoglutarate aminotransferase, EC 2.6.1.42, 2.6.1.6, 2.6.1.67
   4-methyl-2-oxopentanoate + L-glutamate <-> L-leucine zwitterion + 2-oxoglutarate  (intracellular)
   Genes: Swoo_0406 or Swoo_0444 or Swoo_2710 or MetaCyc_GI2C_457_MONOMER or MetaCyc_GI2C_419_MONOMER

20. L-Valine:2-oxoglutarate aminotransferase, EC 2.6.1.42, 2.6.1.6
   3-methyl-2-oxobutanoate + L-glutamate <-> L-valine zwitterion + 2-oxoglutarate  (intracellular)
   Genes: Swoo_0406 or Swoo_0444 or Swoo_2267 or Swoo_2710 or Swoo_3063 or MetaCyc_GI2C_457_MONOMER or MetaCyc_GI2C_419_MONOMER

21. L-Isoleucine:2-oxoglutarate aminotransferase, EC 2.6.1.42, 2.6.1.67
   2-oxoglutarate + L-isoleucine zwitterion <-> (S)-3-methyl-2-oxovalerate + L-glutamate  (intracellular)
   Genes: Swoo_0406 or Swoo_0444 or Swoo_2710 or MetaCyc_GI2C_457_MONOMER or MetaCyc_GI2C_419_MONOMER

22. L-Isoleucine:oxygen oxidoreductase (deaminating), EC 1.4.3.2
   H2O + L-isoleucine zwitterion + dioxygen <-> NH4(+) + hydrogen peroxide + (S)-3-methyl-2-oxovalerate  (intracellular)
   Genes: Swoo_0406 or Swoo_0444

23. L-Valine:NAD+ oxidoreductase(deaminating), EC 1.4.1.23, 1.4.1.9
   H(+) + NADH(2-) + NH4(+) + 3-methyl-2-oxobutanoate <-> L-valine zwitterion + H2O + NAD(+)  (intracellular)
   Genes: Swoo_2710 or Swoo_0406 or Swoo_0444 or Swoo_2267 or Swoo_3063

24. 3-Hydroxy-2-methylpropanoate:NAD+ oxidoreductase, EC 1.1.1.31, 1.1.1.35
   3-hydroxy-2-isobutyrate + NAD(+) <-> H(+) + NADH(2-) + (S)-methylmalonate semialdehyde  (intracellular)
   Genes: Swoo_0021 or Swoo_3026 or Swoo_3197 or MetaCyc_GI2C_3299_MONOMER

25. (S)-Methylmalonate semialdehyde:NAD+ oxidoreductase, EC 1.2.1.3
   H2O + NAD(+) + (S)-methylmalonate semialdehyde <-> 2 H(+) + NADH(2-) + methylmalonate(2-)  (intracellular)
   Genes: Swoo_0813 or Swoo_2254

26. (2S,3S)-3-hydroxy-2-methylbutanoyl-CoA:NAD+ oxidoreductase, EC 1.1.1.178, 1.1.1.35
   H(+) + NADH(2-) + 2-methylacetoacetyl-CoA(4-) <-> (2S,3S)-3-hydroxy-2-methylbutanoyl-CoA(4-) + NAD(+)  (intracellular)
   Genes: Swoo_0021 or Swoo_3026

27. (2S,3S)-3-Hydroxy-2-methylbutanoyl-CoA hydro-liase, EC 4.2.1.17
   H2O + 2-methylbut-2-enoyl-CoA <-> (2S,3S)-3-hydroxy-2-methylbutanoyl-CoA(4-)  (intracellular)
   Genes: Swoo_0021 or Swoo_3026

28. L-3-amino-isobutanoate:2-oxoglutarate aminotransferase, EC 2.6.1.22
   2-oxoglutarate + (S)-3-aminoisobutyric acid zwitterion <-> L-glutamate + (S)-methylmalonate semialdehyde  (intracellular)
   Genes: Swoo_3862 or MetaCyc_GI2C_3995_MONOMER

29. L-Alanine:3-oxopropanoate aminotransferase, EC 2.6.1.18
   L-alanine zwitterion + (S)-methylmalonate semialdehyde <-> (S)-3-aminoisobutyric acid zwitterion + pyruvate  (intracellular)
   Genes: Swoo_1114

30. 3-Methylcrotonoyl-CoA:carbon-dioxide ligase (ADP-forming), EC 6.4.1.4
   H(+) + ADP + phosphate + 3-methylglutaconyl-CoA <-> ATP + 3-methylbut-2-enoyl-CoA + bicarbonate  (intracellular)
   Genes: Swoo_3224 or Swoo_3226

31. 3-Hydroxyisopentyl-CoA hydro-lyase, EC 4.2.1.17
   H2O + 3-methylbut-2-enoyl-CoA <-> 3-hydroxyisovaleryl-CoA  (intracellular)
   Genes: Swoo_0021 or Swoo_3026

32. 3-methylbutanoyl-CoA:(acceptor) 2,3-oxidoreductase, EC 1.3.8.4, 1.3.8.7, 1.3.99.10, 1.3.99.3
   H(+) + isovaleryl-CoA + FAD <-> H(+) + FADH2 + 3-methylbut-2-enoyl-CoA  (intracellular)
   Genes: Swoo_3223

33. (S)-3-Hydroxyisobutyryl-CoA hydro-lyase, EC 4.2.1.17
   H2O + methacrylyl-CoA <-> (S)-3-hydroxyisobutyryl-CoA  (intracellular)
   Genes: Swoo_0021 or Swoo_3026